239935.0 (lanl/friendlyNets): Carotenoid biosynthesis
Organism: Akkermansia muciniphila
3 reactions and 1 gene.
The model file names no subsystems; reactions are grouped by the subsystem or pathway that their identifiers have in BiGG, VMH, KEGG or MetaCyc, so a group may be only a fragment of its pathway.

1. Geranylgeranyl-diphosphate:geranylgeranyl-diphosphate geranylgeranyltransferase, EC 2.5.1.32, 2.5.1.99
   2 Geranylgeranyl diphosphate -> PPi + H+ + Prephytoene diphosphate  (cytosol)
   Genes: WP_215840797.1

2. prephytoene diphosphate:geranylgeranyl-diphosphate geranylgeranyltransferase, EC 2.5.1.32
   Prephytoene diphosphate -> 15-cis-Phytoene + PPi + H+  (cytosol)
   Genes: WP_215840797.1

3. prephytoene diphosphate:geranylgeranyl-diphosphate geranylgeranyltransferase, EC 2.5.1.32
   Prephytoene diphosphate -> Phytoene + PPi + H+  (cytosol)
   Genes: WP_215840797.1